One subsystem of SRR9206125.asm1 (Gibbons-Lab/2021_microbiome_course_data), a genome-scale metabolic model of an organism or community that the file does not name: 7 reactions and 6 genes.
The model file names no subsystems; reactions are grouped by the subsystem or pathway that their identifiers have in BiGG, VMH, KEGG or MetaCyc, so a group may be only a fragment of its pathway.

- 2,3-Dihydrodipicolinate + H+ + Nicotinamide adenine dinucleotide - reduced → Nicotinamide adenine dinucleotide + 2,3,4,5-Tetrahydrodipicolinate in the cytosol. Dihydrodipicolinate reductase (NADH) reversible (EC 1.3.1.26), encoded by k141_70_176.
- Acetyl-CoA + H2O + 2,3,4,5-Tetrahydrodipicolinate ⇌ Coenzyme A + N-Acetyl-L-2-amino-6-oxopimelate in the cytosol. L-2,3,4,5-tetrahydrodipicolinate N2-acetyltransferase (EC 2.3.1.-, 2.3.1.89), encoded by k141_44_18 or k141_47_4.
- L-Glutamate + N-Acetyl-L-2-amino-6-oxopimelate ⇌ 2-Oxoglutarate + N6-Acetyl-LL-2,6-diaminoheptanedioate in the cytosol. E N-acetyl-L,L-diaminopimelate aminotransferase (EC 2.6.1.-), encoded by k141_18_83.
- Acetyl-CoA + 2-Oxoglutarate + H2O + 2 H+ ⇌ Coenzyme A + 2 Hydroxybutane 1 2 4 tricarboxylate C7H7O7 in the cytosol. AACT, encoded by k141_26_23.
- 2 Hydroxybutane 1 2 4 tricarboxylate C7H7O7 ⇌ Homoisocitrate C7H7O7 in the cytosol. HCITI, no gene assigned.
- Homoisocitrate C7H7O7 + Nicotinamide adenine dinucleotide ⇌ 2 Oxoadipate + CO2 + 3 H+ + Nicotinamide adenine dinucleotide - reduced in the cytosol. HICITD, encoded by k141_26_23.
- H2O + N6-Acetyl-LL-2,6-diaminoheptanedioate ⇌ LL-2,6-Diaminoheptanedioate + Acetate in the cytosol. N-acetyl-L,L-diaminopimelate deacetylase (EC 3.5.1.47), encoded by k141_43_230.

Subsystem: Lysine biosynthesis